Cardiolipin Biosynthesis CL(18:1(9Z)/20:2(11Z,14Z)/22:5(4Z,7Z,10Z,13Z,16Z)/18:0) (PW216991)

Organism: Homo sapiens
Category: Metabolic

Reactions among these elements
1. Dihydroxyacetone phosphate + NADH => Glycerol 3-phosphate + NAD; enzyme: Glycerol-3-phosphate dehydrogenase [NAD(+)], cytoplasmic (GPD1)
2. Oleoyl-CoA + Glycerol 3-phosphate => Coenzyme A + LysoPA(18:1(9Z)/0:0); enzyme: Glycerol-3-phosphate acyltransferase (GPAM), glycerol-3-phosphate acyltransferase
3. LysoPA(18:1(9Z)/0:0) + Eicosadienoyl-CoA => Coenzyme A + PA(18:1(9Z)/20:2(11Z,14Z)); enzyme: 1-Acyl-sn-glycerol-3-phosphate acyltransferase epsilon

Proteins
Glycerol-3-phosphate dehydrogenase [NAD(+)], cytoplasmic (GPD1, P21695); 1-Acyl-sn-glycerol-3-phosphate acyltransferase epsilon (AGPAT5, Q9NUQ2); Phosphatidate cytidylyltransferase 2 (CDS2, O95674); CDP-diacylglycerol--glycerol-3-phosphate 3-phosphatidyltransferase, mitochondrial (PGS1, Q32NB8); Phosphatidylglycerophosphatase and protein-tyrosine phosphatase 1 (PTPMT1, Q8WUK0); Cardiolipin synthase (CRLS1, Q9UJA2); Glycerol-3-phosphate acyltransferase

Genes in the diagram
GPAM

Metabolites
CDP-DG(22:5(4Z,7Z,10Z,13Z,16Z)/18:0); Coenzyme A; Cytidine monophosphate; Cytidine triphosphate; Dihydroxyacetone phosphate; Eicosadienoyl-CoA; Glycerol 3-phosphate; Hydrogen Ion; LysoPA(18:1(9Z)/0:0); NAD; NADH; Oleoyl-CoA; PA(18:1(9Z)/20:2(11Z,14Z)); PG(16:0/16:0); Phosphate; Pyrophosphate; Water

Description
Cardiolipin (CL) is an important component of the inner mitochondrial membrane where it constitutes about 20% of the total lipid composition. It is essential for the optimal function of numerous enzymes that are involved in mitochondrial energy metabolism (Wikipedia). Cardiolipin biosynthesis occurs mainly in the mitochondria, but there also exists an alternative synthesis route for CDP-diacylglycerol that takes place in the endoplasmic reticulum. This second route may supplement this pathway. All membrane-localized enzymes are coloured dark green in the image. First, dihydroxyacetone phosphate (or glycerone phosphate) from glycolysis is used by the cytosolic enzyme glycerol-3-phosphate dehydrogenase [NAD(+)] to synthesize sn-glycerol 3-phosphate. Second, the mitochondrial outer membrane enzyme glycerol-3-phosphate acyltransferase esterifies an acyl-group to the sn-1 position of sn-glycerol 3-phosphate to form 1-acyl-sn-glycerol 3-phosphate (lysophosphatidic acid or LPA). Third, the enzyme 1-acyl-sn-glycerol-3-phosphate acyltransferase converts LPA into phosphatidic acid (PA or 1,2-diacyl-sn-glycerol 3-phosphate) by esterifying an acyl-group to the sn-2 position of the glycerol backbone. PA is then transferred to the inner mitochondrial membrane to continue cardiolipin synthesis. Fourth, magnesium-dependent phosphatidate cytidylyltransferase catalyzes the conversion of PA into CDP-diacylglycerol. Fifth, CDP-diacylglycerol--glycerol-3-phosphate 3-phosphatidyltransferase synthesizes phosphatidylglycerophosphate (PGP). Sixth, phosphatidylglycerophosphatase and protein-tyrosine phosphatase dephosphorylates PGP to form phosphatidylglycerol (PG). Last, cardiolipin synthase catalyzes the synthesis of cardiolipin by transferring a phosphatidyl group from a second CDP-diacylglycerol to PG. It requires a divalent metal cation cofactor.

References
PMID 16678169, PMID 21173190, PMID 22409430, PMID 16460752